Lipopolysaccharide biosynthesis in Yersinia frederiksenii ATCC 33641
Subsystem of AGORA 1.03 Yersinia frederiksenii ATCC 33641, a genome-scale metabolic model of Yersinia frederiksenii ATCC 33641. It holds 30 reactions and 19 genes.

1. 3-deoxy-D-manno-octulosonic-acid 8-phosphate synthease, reversible
   D-Arabinose 5-phosphate + H2O + Phosphoenolpyruvate <-> 3-Deoxy-D-manno-octulosonate 8-phosphate + phosphate  (cytosol)
   Genes: g.1009.peg.1289

2. 3-deoxy-manno-octulosonate-8-phosphatase, EC 3.1.3.45
   H2O + 3-Deoxy-D-manno-octulosonate 8-phosphate -> 3-Deoxy-D-manno-2-octulosonate + phosphate  (cytosol)
   Genes: g.1009.peg.2237

3. 3-deoxy-manno-octulosonate cytidylyltransferase, EC 2.7.7.38
   CTP + 3-Deoxy-D-manno-2-octulosonate -> CMP-3-deoxy-D-manno-octulosonate + Diphosphate  (cytosol)
   Genes: g.1009.peg.267 or (g.1009.peg.2452 or g.1009.peg.3550)

4. 3-deoxy-D-manno-octulosonic acid transferase
   CMP-3-deoxy-D-manno-octulosonate + KDO-lipid IV(A) <-> CMP + H+ + KDO(2)-lipid IV(A)  (cytosol)
   Genes: g.1009.peg.3038

5. Endotoxin Synthesis (lauroyl transferase), EC 2.3.1.241
   Dodecanoyl-ACP (n-C12:0ACP) + KDO(2)-lipid IV(A) -> acyl carrier protein + KDO(2)-lipid IV(A) with laurate  (cytosol)
   Genes: g.1009.peg.30

6. Endotoxin Synthesis (myristoyl transferase), EC 2.3.1.243
   KDO(2)-lipid IV(A) with laurate + Myristoyl-ACP (n-C14:0ACP) -> acyl carrier protein + KDO(2)-lipid (A)  (cytosol)
   Genes: g.1009.peg.1919 or g.1009.peg.3511

7. heptosyltransferase I (LPS core synthesis), EC 2.4
   ADP-L-glycero-D-manno-heptose + KDO(2)-lipid (A) -> ADP + H+ + heptosyl-kdo2-lipidA  (cytosol)
   Genes: g.1009.peg.3437

8. heptosyltransferase II (LPS core synthesis), EC 2
   ADP-L-glycero-D-manno-heptose + heptosyl-kdo2-lipidA -> ADP + H+ + heptosyl-heptosyl-kdo2-lipidA  (cytosol)
   Genes: g.1009.peg.3609

9. LPS heptose kinase I (LPS core synthesis)
   ATP + heptosyl-heptosyl-kdo2-lipidA -> ADP + H+ + phospho-heptosyl-heptosyl-kdo2-lipidA  (cytosol)
   Genes: unknown gene

10. heptosyltransferase III (LPS core synthesis)
   ADP-L-glycero-D-manno-heptose + phospho-heptosyl-heptosyl-kdo2-lipidA -> ADP + H+ + heptosyl-phospho-heptosyl-heptosyl-kdo2-lipidA  (cytosol)
   Genes: g.1009.peg.2529

11. LPS heptose kinase II (LPS core synthesis)
   ATP + heptosyl-phospho-heptosyl-heptosyl-kdo2-lipidA -> ADP + H+ + phospho-heptosyl-phospho-heptosyl-heptosyl-kdo2-lipidA  (cytosol)
   Genes: unknown gene

12. 3-deoxy-D-manno-octulosonic acid transferase III (LPS core biosynthesis)
   CMP-3-deoxy-D-manno-octulosonate + phospho-heptosyl-phospho-heptosyl-heptosyl-kdo2-lipidA -> CMP + H+ + kdo-phospho-heptosyl-phospho-heptosyl-heptosyl-kdo2-lipidA  (cytosol)
   Genes: unknown gene

13. rhamnosyltransferase I (LPS core biosynthesis)
   dTDP-L-rhamnose + kdo-phospho-heptosyl-phospho-heptosyl-heptosyl-kdo2-lipidA -> dTDP + H+ + inner core oligosaccharide lipid A (E coli)  (cytosol)
   Genes: unknown gene

14. glucosyltransferase I (LPS core synthesis)
   inner core oligosaccharide lipid A (E coli) + UDPglucose -> glucosyl-inner core oligosaccharide lipid A + H+ + UDP  (cytosol)
   Genes: unknown gene

15. galactosyltransferase I (LPS core synthesis)
   glucosyl-inner core oligosaccharide lipid A + UDPglucose -> galactosyl-glucosyl-inner core oligosaccharide lipid A + H+ + UDP  (cytosol)
   Genes: unknown gene

16. glucosyltransferase II (LPS core synthesis)
   galactosyl-glucosyl-inner core oligosaccharide lipid A + UDPglucose -> glucosyl-galactosyl-glucosyl-inner core oligosaccharide lipid A + H+ + UDP  (cytosol)
   Genes: unknown gene

17. glucosyltransferase III (LPS core synthesis)
   glucosyl-galactosyl-glucosyl-inner core oligosaccharide lipid A + UDPglucose -> glucosyl-glucosyl-galactosyl-glucosyl-inner core oligosaccharide lipid A + H+ + UDP  (cytosol)
   Genes: unknown gene

18. heptosyltransferase IV (LPS core synthesis), EC 2.4.1.56
   ADP-L-glycero-D-manno-heptose + glucosyl-glucosyl-galactosyl-glucosyl-inner core oligosaccharide lipid A -> ADP + core oligosaccharide lipid A + H+  (cytosol)
   Genes: unknown gene

19. 3-deoxy-D-manno-octulosonic acid transferase, EC 2.4.99.12
   CMP-3-deoxy-D-manno-octulosonate + 2,3,23-Tetrakis(beta-hydroxymyristoyl)-D-glucosaminyl-1,6-beta-D-glucosamine 1,4-bisphosphate -> CMP + H+ + KDO-lipid IV(A)  (cytosol)
   Genes: g.1009.peg.3038

20. sedoheptulose 7-phosphate isomerase (reversible)
   Sedoheptulose 7-phosphate <-> D-Glycero-D-manno-heptose 7-phosphate  (cytosol)
   Genes: unknown gene

21. D-glycero-D-manno-heptose 7-phosphate kinase
   ATP + D-Glycero-D-manno-heptose 7-phosphate -> ADP + D-Glycero-D-manno-heptose 1,7-bisphosphate + H+  (cytosol)
   Genes: unknown gene

22. D-glycero-D-manno-heptose 1,7-bisphosphate phosphatase
   D-Glycero-D-manno-heptose 1,7-bisphosphate + H2O -> D-Glycero-D-manno-heptose 1-phosphate + phosphate  (cytosol)
   Genes: g.1009.peg.2554

23. D-glycero-D-manno-hepose 1-phosphate adenyltransferase, EC 2.7.7.70
   ATP + D-Glycero-D-manno-heptose 1-phosphate + H+ -> ADP-D-glycero-D-manno-heptose + Diphosphate  (cytosol)
   Genes: unknown gene

24. ADP-D-glycero-D-manno-heptose epimerase, EC 5.1.3.20
   ADP-D-glycero-D-manno-heptose -> ADP-L-glycero-D-manno-heptose  (cytosol)
   Genes: g.1009.peg.3884

25. dTDP-4-dehydrorhamnose reductase, reversible
   dTDP-4-dehydro-6-deoxy-L-mannose(2-) + H+ + NADPH <-> dTDP-L-rhamnose + NADP+  (cytosol)
   Genes: unknown gene

26. UDP-3-O-acetylglucosamine deacetylase, EC 3.5.1.108
   H2O + UDP-3-O-(3-hydroxytetradecanoyl)-N-acetylglucosamine -> acetate + UDP-3-O-(3-hydroxytetradecanoyl)-D-glucosamine  (cytosol)
   Genes: g.1009.peg.1280

27. UDP-3-O-(3-hydroxymyristoyl)glucosamine acyltransferase, EC 2.3.1.191
   (R)-3-Hydroxytetradecanoyl-[acyl-carrier protein] + UDP-3-O-(3-hydroxytetradecanoyl)-D-glucosamine -> acyl carrier protein + H+ + UDP-2,3-bis(3-hydroxytetradecanoyl)glucosamine  (cytosol)
   Genes: g.1009.peg.2950

28. Lipid A disaccaride synthase, EC 2.4.1.182
   2,3-Bis(3-hydroxytetradecanoyl)-beta-D-glucosaminyl 1-phosphate + UDP-2,3-bis(3-hydroxytetradecanoyl)glucosamine -> H+ + Lipid A Disaccharide + UDP  (cytosol)
   Genes: g.1009.peg.2377

29. Tetraacyldisaccharide 4kinase, EC 2.7.1.130
   ATP + Lipid A Disaccharide -> ADP + H+ + 2,3,23-Tetrakis(beta-hydroxymyristoyl)-D-glucosaminyl-1,6-beta-D-glucosamine 1,4-bisphosphate  (cytosol)
   Genes: g.1009.peg.659

30. UDP-sugar hydrolase, EC 3.6.1.54
   H2O + UDP-2,3-bis(3-hydroxytetradecanoyl)glucosamine -> 2 H+ + 2,3-Bis(3-hydroxytetradecanoyl)-beta-D-glucosaminyl 1-phosphate + UMP  (cytosol)
   Genes: g.1009.peg.220